C_symbiosum (DriesClose/Validation-PaRMMoSaHN): chitin degradation II (Vibrio)
Organism: an organism or community that the file does not name
8 reactions and 1 gene.

1. chitobiose N-acetylglucosaminohydrolase, EC 3.2.1.52, 3.2.1.29, 3.2.1.30
   H2O + Chitobiose => 2 N-Acetyl-D-glucosamine  (cytosol)
   Genes: NOEMGP_09790

2. beta-D-Galactosyl-1,4-beta-D-glucosylceramide N-acetylhexosaminohydrolase, EC 3.2.1.52, 3.2.1.29, 3.2.1.30
   H2O + GA2 => LacCer + N-Acetyl-D-chondrosamine  (cytosol)
   Genes: NOEMGP_09790

3. Trihexosylceramide N-acetylhexosaminohydrolase, EC 3.2.1.52, 3.2.1.29, 3.2.1.30
   H2O + Globoside => N-Acetyl-D-chondrosamine + Trihexosylceramide  (cytosol)
   Genes: NOEMGP_09790

4. N-Acetyl-D-galactosaminyl-(N-acetylneuraminyl)-D-galactosyl-D- glucosylceramide N-acetylhexosaminohydrolase, EC 3.2.1.52, 3.2.1.29, 3.2.1.30
   H2O + GM2 => N-Acetyl-D-chondrosamine + GM3  (cytosol)
   Genes: NOEMGP_09790

5. chitobiose N-acetylglucosaminohydrolase, EC 3.2.1.52, 3.2.1.29, 3.2.1.30
   H2O + Chitobiose => 2 N-Acetyl-beta-D-glucosamine  (cytosol)
   Genes: NOEMGP_09790

6. beta-D-Galactosyl-1,4-beta-D-glucosylceramide N-acetylhexosaminohydrolase, EC 3.2.1.52, 3.2.1.29, 3.2.1.30
   H2O + GA2 => LacCer + N-Acetyl-beta-D-galactosamine  (cytosol)
   Genes: NOEMGP_09790

7. Trihexosylceramide N-acetylhexosaminohydrolase, EC 3.2.1.52, 3.2.1.29, 3.2.1.30
   H2O + Globoside => Trihexosylceramide + N-Acetyl-beta-D-galactosamine  (cytosol)
   Genes: NOEMGP_09790

8. N-Acetyl-D-galactosaminyl-(N-acetylneuraminyl)-D-galactosyl-D- glucosylceramide N-acetylhexosaminohydrolase, EC 3.2.1.52, 3.2.1.29, 3.2.1.30
   H2O + GM2 => GM3 + N-Acetyl-beta-D-galactosamine  (cytosol)
   Genes: NOEMGP_09790